Pathway: RNA polymerase - Listeria ivanovii subsp. londoniensis WSLC 30167
KEGG pathway lia03020
Organism: Listeria ivanovii subsp. londoniensis WSLC 30167 (Prokaryotes > Bacteria > Bacilli > Listeria)
The steps and any description are KEGG's general ones. This genome's genes are matched to them by orthology.
Class: Genetic Information Processing > Transcription

Genes:
JL58_01425: DNA-directed RNA polymerase subunit beta [K03043; EC 2.7.7.6]
JL58_01430: DNA-directed RNA polymerase subunit beta' [K03046; EC 2.7.7.6]
JL58_13525: DNA-directed RNA polymerase subunit alpha [K03040; EC 2.7.7.6]
JL58_09715: DNA-directed RNA polymerase subunit omega [K03060; EC 2.7.7.6]
JL58_13230: DNA-directed RNA polymerase subunit delta [K03048]
